Glycerolipid metabolism in Lactococcus lactis subsp. lactis (strain KF147)
Subsystem of Path2Models BMID000000141662, a genome-scale metabolic model of Lactococcus lactis subsp. lactis (strain KF147). It holds 9 reactions and 10 genes.
The model assigns no subsystems; reactions are grouped by the KEGG pathway of their KEGG reaction, so a group may be only a fragment of its pathway. Arrows are two-way because the pipeline did not curate directions.

reaction | equation | compartment | EC | gene rule | PMID
UDPglucose:1,2-diacylglycerol 3-D-glucosyltransferase | H(+) + UDP + 3-D-Glucosyl-1,2-diacylglycerol <-> UDP-D-glucose(2-) + 1,2-diacyl-sn-glycerol | intracellular | 2.4.1.157 | LLKF_2386 | -
ATP:1,2-diacylglycerol 3-phosphotransferase | H(+) + a 1,2-diacylglycerol-3-phosphate + ADP <-> ATP + 1,2-diacyl-sn-glycerol | intracellular | 2.7.1.107 | LLKF_1114 | -
1,2-diacyl-sn-glycerol 3-phosphate phosphohydrolase | 1,2-diacyl-sn-glycerol + phosphate <-> a 1,2-diacylglycerol-3-phosphate + H2O | intracellular | 3.1.3.4, 3.1.3.81 | LLKF_1114 | -
acyl-CoA:1-acyl-sn-glycerol-3-phosphate 2-O-acyltransferase | a 1,2-diacylglycerol-3-phosphate + CoA <-> 1-acyl-sn-glycerol 3-phosphate + acyl-CoA | intracellular | 2.3.1.51 | LLKF_0079 | -
acyl-CoA:sn-glycerol-3-phosphate 1-O-acyltransferase | CoA + 1-acyl-sn-glycerol 3-phosphate <-> acyl-CoA + sn-glycerol 3-phosphate(2-) | intracellular | 2.3.1.15 | LLKF_0046 or LLKF_1007 | -
ATP:glycerol 3-phosphotransferase | H(+) + sn-glycerol 3-phosphate(2-) + ADP <-> ATP + alditol | intracellular | 2.7.1.30 | LLKF_1311 | -
sn-glycerol-3-phosphate phosphohydrolase | H2O + sn-glycerol 3-phosphate(2-) <-> alditol + phosphate | intracellular | 3.1.3.21 | LLKF_1311 | -
ATP:glycerone phosphotransferase | H(+) + ADP + glycerone phosphate <-> ATP + glycerone | intracellular | 2.7.1.29 | LLKF_0243 or LLKF_0245 or LLKF_0246 | -
Digalactosyl-diacylglycerol galactohydrolase | 3-[alpha-D-galactosyl-(1->6)-beta-D-galactosyl]-1,2-diacyl-sn-glycerol + H2O <-> D-galactopyranose + 1,2-diacyl-3-beta-D-galactosyl-sn-glycerol | intracellular | 3.2.1.22 | LLKF_2267 | -